One subsystem of Gut microbiome atlas model msp_1403, a genome-scale metabolic model of Blautia sp. 2789STDY5834862 (metagenomic species pangenome msp_1403): 33 reactions.
The model file names no subsystems; reactions are grouped by the subsystem or pathway that their identifiers have in BiGG, VMH, KEGG or MetaCyc, so a group may be only a fragment of its pathway.

1. ATP phosphohydrolase (protein-secreting), EC 3.6.1.3, 3.6.1.5, 3.6.1.8, 3.6.1.15, 3.6.3.1, 3.6.3.2, 3.6.3.3, 3.6.3.4, 3.6.3.5, 3.6.3.6, 3.6.3.7, 3.6.3.8, 3.6.3.9, 3.6.3.10, 3.6.3.11, 3.6.3.12, 3.6.3.14, 3.6.3.15, 3.6.3.16, 3.6.3.17, 3.6.3.18, 3.6.3.19, 3.6.3.20, 3.6.3.21, 3.6.3.22, 3.6.3.23, 3.6.3.24, 3.6.3.25, 3.6.3.26, 3.6.3.27, 3.6.3.28, 3.6.3.29, 3.6.3.30, 3.6.3.31, 3.6.3.32, 3.6.3.33, 3.6.3.34, 3.6.3.35, 3.6.3.36, 3.6.3.37, 3.6.3.38, 3.6.3.39, 3.6.3.40, 3.6.3.41, 3.6.3.42, 3.6.3.43, 3.6.3.44, 3.6.3.46, 3.6.3.47, 3.6.3.48, 3.6.3.49, 3.6.3.50, 3.6.3.51, 3.6.3.52, 3.6.3.53, 3.6.4.1, 3.6.4.2, 3.6.4.3, 3.6.4.4, 3.6.4.5, 3.6.4.6, 3.6.4.7, 3.6.4.8, 3.6.4.9, 3.6.4.10, 3.6.4.11, 3.6.1.-
   H2O + ATP => ADP + Phosphate + H+  (cytosol)

2. ATP:AMP phosphotransferase, EC 2.7.4.3
   ATP + AMP <=> 2 ADP  (cytosol)

3. ATP:carbamate phosphotransferase, EC 2.7.2.2
   ATP + CO2 + NH3 <=> ADP + H+ + Carbamoylphosphate  (cytosol)

4. Guanosine 5'-triphosphate pyrophosphohydrolase, EC 3.6.1.8, 3.6.1.19
   H2O + GTP => PPi + GMP  (cytosol)

5. ATP:(d)GMP phosphotransferase, EC 2.7.4.8
   ATP + GMP <=> ADP + GDP  (cytosol)

6. Xanthosine-5'-phosphate:ammonia ligase (AMP-forming), EC 6.3.4.1, 6.3.5.2
   ATP + NH3 + XMP <=> PPi + AMP + H+ + GMP  (cytosol)

7. ATP:GTP 3'-pyrophosphotransferase, EC 2.7.6.5
   ATP + GTP => AMP + Guanosine 5'-triphosphate,3'-diphosphate  (cytosol)

8. Inosine 5'-triphosphate pyrophosphohydrolase, EC 3.6.1.8, 3.6.1.19
   H2O + ITP => PPi + IMP  (cytosol)

9. IMP 1,2-hydrolase (decyclizing), EC 3.5.4.10
   H2O + IMP <=> FAICAR  (cytosol)

10. IMP:NAD+ oxidoreductase, EC 1.1.1.205
   H2O + NAD + IMP <=> NADH + H+ + XMP  (cytosol)

11. Xanthosine-5'-phosphate:L-glutamine amido-ligase (AMP-forming), EC 6.3.5.2
   H2O + ATP + L-Glutamine + XMP => PPi + AMP + L-Glutamate + H+ + GMP  (cytosol)

12. IMP:L-aspartate ligase (GDP-forming), EC 6.3.4.4
   GTP + L-Aspartate + IMP <=> Phosphate + GDP + 2 H+ + Adenylosuccinate  (cytosol)

13. N6-(1,2-Dicarboxyethyl)AMP AMP-lyase, EC 4.3.2.2
   Adenylosuccinate <=> AMP + Fumarate  (cytosol)

14. 1-(5'-Phosphoribosyl)-5-amino-4-(N-succinocarboxamide)-imidazole, EC 4.3.2.2
   SAICAR <=> Fumarate + AICAR  (cytosol)

15. 10-Formyltetrahydrofolate:5'-phosphoribosyl-5-amino-4-, EC 2.1.2.3
   10-Formyltetrahydrofolate + AICAR => Tetrahydrofolate + FAICAR  (cytosol)

16. ADPribose ribophosphohydrolase, EC 3.6.1.13
   H2O + ADPribose => AMP + ribose-5-phosphate  (cytosol)

17. 5-Phosphoribosylamine:pyrophosphate phosphoribosyltransferase, EC 2.4.2.14
   H2O + L-Glutamine + PRPP => PPi + L-Glutamate + 5-Phosphoribosylamine  (cytosol)

18. 5-Phospho-D-ribosylamine:glycine ligase (ADP-forming), EC 6.3.4.13
   ATP + Glycine + 5-Phosphoribosylamine => ADP + Phosphate + H+ + GAR  (cytosol)

19. 10-Formyltetrahydrofolate:5'-phosphoribosylglycinamide, EC 2.1.2.2
   10-Formyltetrahydrofolate + GAR => H+ + Tetrahydrofolate + N-Formyl-GAR  (cytosol)

20. 5'-Phosphoribosylformylglycinamide:L-glutamine amido-ligase, EC 6.3.5.3
   H2O + ATP + L-Glutamine + N-Formyl-GAR => ADP + Phosphate + L-Glutamate + H+ + 5'-Phosphoribosylformylglycinamidine  (cytosol)

21. 2-(Formamido)-N1-(5-phosphoribosyl)acetamidine cyclo-ligase, EC 6.3.3.1
   ATP + 5'-Phosphoribosylformylglycinamidine <=> ADP + Phosphate + H+ + AIR  (cytosol)

22. dGTP triphosphohydrolase, EC 3.1.5.1
   H+ + Deoxyguanosine + Triphosphate => H2O + dGTP  (cytosol)

23. 2'-Deoxyguanosine 5'-triphosphate pyrophosphohydrolase, EC 3.6.1.19
   H2O + dGTP => PPi + dGMP  (cytosol)

24. ATP:(d)GMP phosphotransferase, EC 2.7.4.12, 2.7.4.8
   ATP + dGMP <=> ADP + dGDP  (cytosol)

25. Deoxyguanosine:orthophosphate ribosyltransferase, EC 2.4.2.1, 2.4.2.4
   Phosphate + H+ + Deoxyguanosine <=> Guanine + deoxyribose-1-phosphate  (cytosol)

26. guanosine:orthophosphate ribosyltransferase, EC 2.4.2.1, 2.4.2.15
   Phosphate + H+ + Guanosine <=> Guanine + Ribose 1-phosphate  (cytosol)

27. Deoxyadenosine:orthophosphate ribosyltransferase, EC 2.4.2.1, 2.4.2.4
   Phosphate + H+ + Deoxyadenosine <=> Adenine + deoxyribose-1-phosphate  (cytosol)

28. AMP:pyrophosphate phosphoribosyltransferase, EC 2.4.2.7, 2.4.2.8
   PRPP + Adenine => PPi + AMP  (cytosol)

29. Adenine aminohydrolase, EC 3.5.4.2
   H2O + H+ + Adenine => NH3 + HYXN  (cytosol)

30. Xanthine:NAD+ oxidoreductase, EC 1.17.1.4, 1.1.1.204
   H2O + NAD + HYXN <=> NADH + H+ + XAN  (cytosol)

31. xanthine:NAD+ oxidoreductase, EC 1.17.1.4, 1.1.1.204
   H2O + NAD + XAN => NADH + H+ + Urate  (cytosol)

32. XTP pyrophosphohydrolase, EC 3.6.1.19
   H2O + XTP => PPi + XMP  (cytosol)

33. 2'-Deoxyinosine-5'-triphosphate pyrophosphohydrolase, EC 3.6.1.19
   H2O + dITP => PPi + dIMP  (cytosol)

Subsystem: Purine metabolism